Aromatic Compounds Degradation, B Ketoadipate pathway in an organism or community that the file does not name
Subsystem of B2M13 (sirno/niche_expansion_data), a genome-scale metabolic model of an organism or community that the file does not name. It holds 6 reactions and 2 genes.
The model file names no subsystems; reactions are grouped by the subsystem or pathway that their identifiers have in BiGG, VMH, KEGG or MetaCyc, so a group may be only a fragment of its pathway.

reaction | equation | compartment | EC | gene rule | PMID
Vanillateoxygen oxidoreductase  demethylating | H+ + Nicotinamide adenine dinucleotide - reduced + O2 + Vanillate -> Formaldehyde + H2O + Nicotinamide adenine dinucleotide + 3,4-Dihydroxybenzoate | cytosol | 1.14.13.82 | SEED_fig_6666666_289157_peg_1969 | -
Protocatechuate 3 4 dioxygenase | O2 + 3,4-Dihydroxybenzoate -> 2 H+ + Cis,cis-Butadiene-1,2,4-tricarboxylate | cytosol | 1.13.11.3 | - | -
MUCCY kt | H+ + Cis,cis-Butadiene-1,2,4-tricarboxylate -> 4-Carboxymuconolactone | cytosol | 5.5.1.2 | - | -
4CMLCL kt | H+ + 4-Carboxymuconolactone -> CO2 + 5-Oxo-4,5-dihydrofuran-2-acetate | cytosol | 4.1.1.44 | - | -
3-oxoadipate enol-lactone hydrolase | H2O + 5-Oxo-4,5-dihydrofuran-2-acetate -> H+ + 3-Oxoadipate | cytosol | 3.1.1.24 | SEED_fig_6666666_289157_peg_1805 | -
3-oxoadipate CoA-transferase | Succinyl-CoA + 3-Oxoadipate -> 3-Oxoadipyl-CoA + Succinate | cytosol | 2.8.3.6 | - | -